Cardiolipin Biosynthesis CL(22:5(7Z,10Z,13Z,16Z,19Z)/18:0/18:2(9Z,12Z)/16:1(9Z)) (SMP0239118)

Organism: Homo sapiens
Category: Metabolite Pathway / Metabolic

Summary
Cardiolipin (CL) is an important component of the inner mitochondrial membrane where it constitutes about 20% of the total lipid composition. It is essential for the optimal function of numerous enzymes that are involved in mitochondrial energy metabolism (Wikipedia). Cardiolipin biosynthesis occurs mainly in the mitochondria, but there also exists an alternative synthesis route for CDP-diacylglycerol that takes place in the endoplasmic reticulum. This second route may supplement this pathway. All membrane-localized enzymes are coloured dark green in the image. First, dihydroxyacetone phosphate (or glycerone phosphate) from glycolysis is used by the cytosolic enzyme glycerol-3-phosphate dehydrogenase [NAD(+)] to synthesize sn-glycerol 3-phosphate. Second, the mitochondrial outer membrane enzyme glycerol-3-phosphate acyltransferase esterifies an acyl-group to the sn-1 position of sn-glycerol 3-phosphate to form 1-acyl-sn-glycerol 3-phosphate (lysophosphatidic acid or LPA). Third, the enzyme 1-acyl-sn-glycerol-3-phosphate acyltransferase converts LPA into phosphatidic acid (PA or 1,2-diacyl-sn-glycerol 3-phosphate) by esterifying an acyl-group to the sn-2 position of the glycerol backbone. PA is then transferred to the inner mitochondrial membrane to continue cardiolipin synthesis. Fourth, magnesium-dependent phosphatidate cytidylyltransferase catalyzes the conversion of PA into CDP-diacylglycerol. Fifth, CDP-diacylglycerol--glycerol-3-phosphate 3-phosphatidyltransferase synthesizes phosphatidylglycerophosphate (PGP). Sixth, phosphatidylglycerophosphatase and protein-tyrosine phosphatase dephosphorylates PGP to form phosphatidylglycerol (PG). Last, cardiolipin synthase catalyzes the synthesis of cardiolipin by transferring a phosphatidyl group from a second CDP-diacylglycerol to PG. It requires a divalent metal cation cofactor.

Reactions among these elements
1. Dihydroxyacetone phosphate + NADH => Glycerol 3-phosphate + NAD; catalysed by Glycerol-3-phosphate dehydrogenase [NAD(+)], cytoplasmic (GPD1)
2. Clupanodonoyl-CoA + Glycerol 3-phosphate => Coenzyme A + LysoPA(22:5(7Z,10Z,13Z,16Z,19Z)/0:0); catalysed by Glycerol-3-phosphate acyltransferase (GPAM)
3. LysoPA(22:5(7Z,10Z,13Z,16Z,19Z)/0:0) + Stearoyl-CoA => PA(22:5(7Z,10Z,13Z,16Z,19Z)/18:0) + Coenzyme A; catalysed by 1-Acyl-sn-glycerol-3-phosphate acyltransferase epsilon (AGPAT5)
4. Cytidine triphosphate + PA(22:5(7Z,10Z,13Z,16Z,19Z)/18:0) => Pyrophosphate + CDP-DG(22:5(7Z,10Z,13Z,16Z,19Z)/18:0); catalysed by Phosphatidate cytidylyltransferase 2 (CDS2)
5. CDP-DG(22:5(7Z,10Z,13Z,16Z,19Z)/18:0) + Glycerol 3-phosphate => PGP(22:5(7Z,10Z,13Z,16Z,19Z)/18:0) + Cytidine monophosphate; catalysed by CDP-diacylglycerol--glycerol-3-phosphate 3-phosphatidyltransferase, mitochondrial (PGS1)

Proteins
Glycerol-3-phosphate dehydrogenase [NAD(+)], cytoplasmic (GPD1, P21695); 1-Acyl-sn-glycerol-3-phosphate acyltransferase epsilon (AGPAT5, Q9NUQ2); Phosphatidate cytidylyltransferase 2 (CDS2, O95674); CDP-diacylglycerol--glycerol-3-phosphate 3-phosphatidyltransferase, mitochondrial (PGS1, Q32NB8); Phosphatidylglycerophosphatase and protein-tyrosine phosphatase 1 (PTPMT1, Q8WUK0); Cardiolipin synthase (CRLS1, Q9UJA2); Glycerol-3-phosphate acyltransferase

Genes in the diagram
GPAM

Metabolites
CDP-DG(18:2(9Z,12Z)/16:1(9Z)); CDP-DG(22:5(7Z,10Z,13Z,16Z,19Z)/18:0); Clupanodonoyl-CoA; Coenzyme A; Cytidine monophosphate; Cytidine triphosphate; Dihydroxyacetone phosphate; Glycerol 3-phosphate; Hydrogen Ion; LysoPA(22:5(7Z,10Z,13Z,16Z,19Z)/0:0); NAD; NADH; PA(22:5(7Z,10Z,13Z,16Z,19Z)/18:0); PG(16:0/16:0); PGP(22:5(7Z,10Z,13Z,16Z,19Z)/18:0); Phosphate; Pyrophosphate; Stearoyl-CoA; Water

References
PMID 16678169, PMID 21173190, PMID 22409430, PMID 18238778, PMID 16460752, PMID 24549054, PMID 7772607, PMID 14702039, PMID 17974005